Anaplerotic Reactions in Escherichia coli str. K-12 substr. MG1655
Subsystem of E_coli_K12_iJO1366 (ankueken/SCC), a genome-scale metabolic model of Escherichia coli str. K-12 substr. MG1655. It holds 8 reactions and 10 genes.

reaction | equation | compartment | EC | gene rule | PMID
Isocitrate lyase | Isocitrate → Glyoxylate + Succinate | cytosol | 4.1.3.1 | aceA | -
malate synthase | Acetyl-CoA + Glyoxylate + H2O → Coenzyme A + H+ + L-Malate | cytosol | 4.1.3.2 | aceB or glcB | -
malic enzyme (NAD) | L-Malate + Nicotinamide adenine dinucleotide → CO2 + Nicotinamide adenine dinucleotide - reduced + Pyruvate | cytosol | 1.1.1.38 | maeA | -
malic enzyme (NADP) | L-Malate + Nicotinamide adenine dinucleotide phosphate → CO2 + Nicotinamide adenine dinucleotide phosphate - reduced + Pyruvate | cytosol | 1.1.1.40 | maeB | -
inorganic diphosphatase | H2O + Diphosphate → H+ + 2 Phosphate | cytosol | 3.6.1.1 | umpG or ppa or ppx | -
inorganic triphosphatase | H2O + Inorganic triphosphate → H+ + Phosphate + Diphosphate | cytosol | 3.6.1.1 | ppx or umpG | -
phosphoenolpyruvate carboxylase | CO2 + H2O + Phosphoenolpyruvate → H+ + Oxaloacetate + Phosphate | cytosol | 4.1.1.31 | ppc | -
phosphoenolpyruvate carboxykinase | ATP + Oxaloacetate → ADP + CO2 + Phosphoenolpyruvate | cytosol | 4.1.1.49 | pck | -

Genes: aceA, aceB, glcB, maeA, maeB, umpG, ppa, ppx, ppc, pck